NGO_556_polished (aimeepotter/Gc_GENRE_2022): Threonine and Lysine Metabolism
Organism: an organism or community that the file does not name
13 reactions and 13 genes.
The model file names no subsystems; reactions are grouped by the subsystem or pathway that their identifiers have in BiGG, VMH, KEGG or MetaCyc, so a group may be only a fragment of its pathway.

- L-Aspartate + ATP <=> 4-Phospho-L-aspartate + ADP in the default. Aspartate kinase (EC 2.7.2.4), encoded by NGO0956.
- L-Aspartate-4-semialdehyde + Nicotinamide-adenine-dinucleotide-phosphate + Phosphate <=> 4-Phospho-L-aspartate + H + Nicotinamide-adenine-dinucleotide-phosphate--reduced in the default. Aspartate-semialdehyde dehydrogenase (EC 1.2.1.11), encoded by NGO1997.
- L-Allo-threonine + Nicotinamide-adenine-dinucleotide-phosphate <=> L-2-Amino-3-oxobutanoate + H + Nicotinamide-adenine-dinucleotide-phosphate--reduced in the default. L-allo-threonine dehydrogenase (EC 1.1.1.381), encoded by NGO1079.
- 2-3-Dihydrodipicolinate + H + Nicotinamide-adenine-dinucleotide-phosphate--reduced => Nicotinamide-adenine-dinucleotide-phosphate + 2-3-4-5-Tetrahydrodipicolinate in the default. Dihydrodipicolinate reductase (NADPH) (EC 1.3.1.26), encoded by NGO1781.
- L-Homoserine + Nicotinamide-adenine-dinucleotide-phosphate <=> L-Aspartate-4-semialdehyde + H + Nicotinamide-adenine-dinucleotide-phosphate--reduced in the default. Homoserine dehydrogenase (NADPH) (EC 1.1.1.3), encoded by NGO0779.
- L-Aspartate-4-semialdehyde + Pyruvate => 2-3-Dihydrodipicolinate + 2 H2O + H in the default. Dihydrodipicolinate synthase, encoded by NGO0947.
- H2O + Succinyl-CoA + 2-3-4-5-Tetrahydrodipicolinate => Coenzyme-A + N-Succinyl-2-L-amino-6-oxoheptanedioate in the default. Tetrahydrodipicolinate succinylase (EC 2.3.1.117), encoded by NGO1667.
- 2-Oxoglutarate + N-Succinyl-LL-2-6-diaminoheptanedioate <=> L-Glutamate + N-Succinyl-2-L-amino-6-oxoheptanedioate in the default. Succinyldiaminopimelate transaminase (EC 2.6.1.17), encoded by NGO0460.
- ATP + L-Homoserine => ADP + H + O-Phospho-L-homoserine in the default. Homoserine kinase (EC 2.7.1.39), encoded by NGO2075.
- H2O + O-Phospho-L-homoserine + 1e-07 Pyridoxal-5-phosphate => Phosphate + L-Threonine in the default. Threonine synthase (EC 4.2.3.1), encoded by NGO0689.
- H2O + N-Succinyl-LL-2-6-diaminoheptanedioate => LL-2-6-Diaminoheptanedioate + Succinate in the default. Succinyl-diaminopimelate desuccinylase (EC 3.5.1.18), encoded by NGO0991.
- LL-2-6-Diaminoheptanedioate <=> meso-2-6-Diaminoheptanedioate in the default. Diaminopimelate epimerase (EC 5.1.1.7), encoded by NGO0338.
- meso-2-6-Diaminoheptanedioate + H + 1e-07 Pyridoxal-5-phosphate => CO2 + L-Lysine in the default. Diaminopimelate decarboxylase (EC 4.1.1.20), encoded by NGO2098.

Genes: NGO1997, NGO0956, NGO1079, NGO2098, NGO0338, NGO1781, NGO0947, NGO0779, NGO2075, NGO0991, NGO0460, NGO1667, NGO0689